Lipopolysaccharide biosynthesis in Gluconobacter oxydans H24
Subsystem of Path2Models BMID000000142172, a genome-scale metabolic model of Gluconobacter oxydans H24. It holds 17 reactions and 14 genes.
The model assigns no subsystems; reactions are grouped by the KEGG pathway of their KEGG reaction, so a group may be only a fragment of its pathway. Arrows are two-way because the pipeline did not curate directions.

- sedoheptulose 7-phosphate(2-) <=> D-glycero-beta-D-manno-heptose 7-phosphate in the intracellular. D-glycero-beta-D-manno-heptose-7-phosphate aldose-ketose-isomerase (EC 5.3.1.28), encoded by B932_0828.
- H(+) + D-glycero-beta-D-manno-heptose 1,7-bisphosphate + ADP <=> D-glycero-beta-D-manno-heptose 7-phosphate + ATP in the intracellular. ATP:D-glycero-beta-D-manno-heptose 7-phosphate 1-phosphotransferase (EC 2.7.1.167), encoded by B932_1146.
- D-glycero-beta-D-manno-heptose 1,7-bisphosphate + H2O <=> D-glycero-beta-D-manno-heptose 1-phosphate + phosphate in the intracellular. D-glycero-beta-D-manno-heptose 1,7-bisphosphate 7-phosphohydrolase (EC 3.1.3.82), encoded by B932_0829.
- H(+) + D-glycero-beta-D-manno-heptose 1-phosphate + ATP <=> diphosphate(3-) + ADP-D-glycero-D-manno-heptose(2-) in the intracellular. ATP:D-glycero-beta-D-manno-heptose 1-phosphate adenylyltransferase (EC 2.7.7.70), encoded by B932_1146.
- ADP-D-glycero-D-manno-heptose(2-) <=> ADP-L-glycero-beta-D-manno-heptose in the intracellular. ADP-D-glycero-D-manno-heptose 6-epimerase (EC 5.1.3.20), encoded by B932_0978.
- H(+) + diphosphate(3-) + CMP-3-deoxy-D-manno-octulosonate <=> CTP(3-) + 3-deoxy-D-manno-octulosonate in the intracellular. CTP:3-deoxy-D-manno-octulosonate cytidylyltransferase (EC 2.7.7.38), encoded by B932_2462.
- (KDO)2-(lauroyl)-lipid IVA + holo-[acyl-carrier protein] <=> a dodecanoyl-[acp] + (KDO)2-lipid IVA in the intracellular. R05146 (EC 2.3.1.-), encoded by B932_0624 or B932_3541.
- H(+) + CMP + (KDO)2-lipid IVA <=> (KDO)-lipid IVA + CMP-3-deoxy-D-manno-octulosonate in the intracellular. CMP-3-deoxy-D-manno-oct-2-ulosonate:(KDO)-lipid IVA 3-deoxy-D-manno-oct-2-ulosonate transferase (EC 2.4.99.13), encoded by B932_3539.
- H(+) + (KDO)-lipid IVA + CMP <=> lipid IVA(4-) + CMP-3-deoxy-D-manno-octulosonate in the intracellular. CMP-3-deoxy-D-manno-oct-2-ulosonate:lipid IVA 3-deoxy-D-manno-oct-2-ulosonate transferase (EC 2.4.99.12), encoded by B932_3539.
- H(+) + lipid IVA(4-) + ADP <=> lipid A disaccharide + ATP in the intracellular. ATP:2,3,2',3'-tetrakis(3-hydroxytetradecanoyl)-D-glucosaminyl-beta-D-1,6-glucosaminyl-alpha-phosphate 4-O'-phosphotransferase (EC 2.7.1.130), encoded by B932_3540.
- H(+) + lipid A disaccharide + UDP <=> UDP-2,3-bis(3-hydroxytetradecanoyl)-D-glucosamine(2-) + lipid X(2-) in the intracellular. UDP-2,3-bis(3-hydroxytetradecanoyl)glucosamine:2,3-bis-(3-hydroxytetradecanoyl)-alpha-D-glucosaminyl-1-phosphate 2,3-bis(3-hydroxytetradecanoyl)-glucosaminyltransferase (EC 2.4.1.182), encoded by B932_2132.
- UDP-2,3-bis(3-hydroxytetradecanoyl)-D-glucosamine(2-) + holo-[acyl-carrier protein] <=> (3R)-3-Hydroxytetradecanoyl-[acyl-carrier protein] + UDP-3-O-[(3R)-3-hydroxytetradecanoyl]-D-glucosamine(1-) in the intracellular. (3R)-3-hydroxymyristoyl-[acyl-carrier protein]:UDP-3-O-[(3R)-3-hydroxymyristoyl]-alpha-D-glucosamine N-acetyltransferase (EC 2.3.1.191), encoded by B932_0251.
- UDP-3-O-[(3R)-3-hydroxytetradecanoyl]-N-acetyl-alpha-D-glucosamine + holo-[acyl-carrier protein] <=> (3R)-3-Hydroxytetradecanoyl-[acyl-carrier protein] + UDP-N-acetyl-alpha-D-glucosamine(2-) in the intracellular. (R)-3-Hydroxytetradecanoly-[acyl-carrier-protein]:UDP-N-acetyl-glucosamine 3-O-(3-hydroxytetradecanoyl)transferase (EC 2.3.1.129), encoded by B932_0249.
- H2O + UDP-3-O-[(3R)-3-hydroxytetradecanoyl]-N-acetyl-alpha-D-glucosamine <=> UDP-3-O-[(3R)-3-hydroxytetradecanoyl]-D-glucosamine(1-) + acetate in the intracellular. UDP-3-O-[(3R)-3-hydroxymyristoyl]-N-acetylglucosamine amidohydrolase (EC 3.5.1.108), encoded by B932_2318.
- D-arabinose 5-phosphate + H2O + phosphoenolpyruvate <=> 8-phosphonato-3-deoxy-D-manno-oct-2-ulosonate(3-) + phosphate in the intracellular. phosphoenolpyruvate:D-arabinose-5-phosphate C-(1-carboxyvinyl)transferase (phosphate-hydrolysing, 2-carboxy-2-oxoethyl-forming) (EC 2.5.1.55, 4.1.2.16), encoded by B932_2719.
- H2O + D-glycero-alpha-D-manno-heptose 1,7-bisphosphate <=> D-glycero-alpha-D-manno-heptose 1-phosphate + phosphate in the intracellular. D-glycero-alpha-D-manno-heptose 1,7-bisphosphate 7-phosphohydrolase (EC 3.1.3.83), encoded by B932_0829.
- sedoheptulose 7-phosphate(2-) <=> D-glycero-alpha-D-manno-heptose 7-phosphate in the intracellular. D-glycero-alpha-D-manno-heptose 7-phosphate aldose-ketose-isomerase (EC 5.3.1.28), encoded by B932_0828.

Genes: B932_2462, B932_3540, B932_2132, B932_0828, B932_0829, B932_1146, B932_0624, B932_3541, B932_3539, B932_0978, B932_2719, B932_0251, B932_2318, B932_0249